Histidine metabolism in Lactiplantibacillus plantarum
Subsystem of Lactobacillus plantarum strain Nizo2757 (Tjmoutinho/Lactobacillus), a genome-scale metabolic model of Lactiplantibacillus plantarum. It holds 15 reactions and 15 genes.
The model file names no subsystems; reactions are grouped by the subsystem or pathway that their identifiers have in BiGG, VMH, KEGG or MetaCyc, so a group may be only a fragment of its pathway.

reaction | equation | compartment | EC | gene rule | PMID
rxn02320_c: 5-Amino-2-oxopentanoate:2-oxoglutarate aminotransferase | 2-Oxoglutarate + L-histidinol-phosphate ⇌ L-Glutamate + imidazole acetol-phosphate | cytosol | 2.6.1.9 | 1590_._211_._peg_._833 | -
rxn01639_c: N-Formimino-L-glutamate formiminohydrolase | L-Glutamate + Formamide → H2O + N-Formimino-L-glutamate | cytosol | 3.5.3.8 | 1590_._211_._peg_._1076 | -
rxn01641_c: 5-Formiminotetrahydrofolate:L-glutamate N-formiminotransferase | L-Glutamate + 5-Formiminotetrahydrofolate ⇌ Tetrahydrofolate + N-Formimino-L-glutamate | cytosol | 2.1.2.5 | 1590_._211_._peg_._733 | -
rxn00789_c: 1-(5-phospho-D-ribosyl)-ATP:diphosphate phospho-alpha-D-ribosyl-transferase | ATP + PRPP → PPi + H+ + Phosphoribosyl-ATP | cytosol | 2.4.2.17 | 1590_._211_._peg_._842 | -
rxn02834_c: Phosphoribosyl-ATP pyrophosphohydrolase | H2O + Phosphoribosyl-ATP → PPi + 2 H+ + Phosphoribosyl-AMP | cytosol | 3.6.1.31 | 1590_._211_._peg_._834 and 1590_._211_._peg_._835 | -
rxn02835_c: 1-(5-phospho-D-ribosyl)-AMP 1,6-hydrolase | H2O + Phosphoribosyl-AMP ⇌ phosphoribosylformiminoaicar-phosphate | cytosol | 3.5.4.19 | 1590_._211_._peg_._834 and 1590_._211_._peg_._835 | -
rxn03175_c: N-(5'-Phospho-D-ribosylformimino)-5-amino-1- (5''-phospho-D-ribosyl)-4-imidazolecarboxamide ketol-isomerase | H+ + phosphoribosylformiminoaicar-phosphate ⇌ phosphoribulosylformimino-AICAR-phosphate | cytosol | 5.3.1.16 | 1590_._211_._peg_._837 | -
rxn03135_c: Imidazole-glycerol-3-phosphate synthase | L-Glutamine + phosphoribulosylformimino-AICAR-phosphate → L-Glutamate + 2 H+ + D-erythro-imidazol-glycerol-phosphate + AICAR | cytosol | 2.4.2.-, 4.1.3.-, 4.3.2.10 | 1590_._211_._peg_._836 | -
rxn02473_c: D-erythro-1-(Imidazol-4-yl)glycerol 3-phosphate hydro-lyase | D-erythro-imidazol-glycerol-phosphate → H2O + imidazole acetol-phosphate | cytosol | 4.2.1.19 | 1590_._211_._peg_._839 or 1590_._211_._peg_._645 | -
rxn02160_c: L-Histidinol-phosphate phosphohydrolase | H2O + L-histidinol-phosphate → Phosphate + L-Histidinol | cytosol | 3.1.3.15 | 1590_._211_._peg_._843 | -
rxn02159_c: L-Histidinol:NAD+ oxidoreductase | NAD + L-Histidinol ⇌ NADH + H+ + L-Histidinal | cytosol | 1.1.1.23 | 1590_._211_._peg_._840 or 1590_._211_._peg_._840 | -
rxn00863_c: L-Histidinal:NAD+ oxidoreductase | H2O + NAD + L-Histidinal → NADH + 2 H+ + L-Histidine | cytosol | 1.1.1.23 | 1590_._211_._peg_._840 or 1590_._211_._peg_._840 | -
rxn02353_c: beta-Alanyl-N(pai)-methyl-L-histidine hydrolase | H2O + Anserine ⇌ beta-Alanine + 1-Methylhistidine | cytosol | 3.4.13.20, 3.4.13.5 | 1590_._211_._peg_._1289 | -
rxn00376_c: N-Formyl-L-aspartate amidohydrolase | H2O + N-Formyl-L-aspartate ⇌ L-Aspartate + Formate | cytosol | 3.5.1.15, 3.5.1.8 | 1590_._211_._peg_._991 | -
rxn02853_c: Imidazole acetaldehyde:NAD+ oxidoreductase | H2O + NAD + Imidazole acetaldehyde → NADH + 2 H+ + 4-Imidazoleacetate | cytosol | 1.2.1.3 | 1590_._211_._peg_._454 | -